Methane metabolism in Legionella pneumophila serogroup 1 (strain 2300/99 Alcoy)
Subsystem of Path2Models BMID000000141414, a genome-scale metabolic model of Legionella pneumophila serogroup 1 (strain 2300/99 Alcoy). It holds 24 reactions and 37 genes.
The model assigns no subsystems; reactions are grouped by the KEGG pathway of their KEGG reaction, so a group may be only a fragment of its pathway. Arrows are two-way because the pipeline did not curate directions.

- D-fructofuranose 1,6-bisphosphate(4-) <=> D-glyceraldehyde 3-phosphate + glycerone phosphate in the intracellular. D-fructose-1,6-bisphosphate D-glyceraldehyde-3-phosphate-lyase (glycerone-phosphate-forming) (EC 4.1.2.13), encoded by lpa_00720 or MetaCyc_GHRR_534_MONOMER.
- H(+) + D-fructofuranose 1,6-bisphosphate(4-) + ADP <=> ATP + beta-D-fructofuranose 6-phosphate(2-) in the intracellular. ATP:D-fructose-6-phosphate 1-phosphotransferase (EC 2.7.1.11), encoded by lpa_02768 or MetaCyc_GHRR_2043_MONOMER.
- H2O + D-fructofuranose 1,6-bisphosphate(4-) <=> beta-D-fructofuranose 6-phosphate(2-) + phosphate in the intracellular. D-Fructose-1,6-bisphosphate 1-phosphohydrolase (EC 3.1.3.11), encoded by lpa_02768.
- 2-oxoglutarate + O-phospho-L-serine <=> 3-phospho-hydroxypyruvate + L-glutamate in the intracellular. 3-Phosphoserine:2-oxoglutarate aminotransferase (EC 2.6.1.52), encoded by lpa_02081 or MetaCyc_GHRR_1525_MONOMER.
- H(+) + NADH(2-) + 3-phospho-hydroxypyruvate <=> 3-phospho-D-glycerate + NAD(+) in the intracellular. 3-Phospho-D-glycerate:NAD+ 2-oxidoreductase (EC 1.1.1.95), encoded by MetaCyc_GHRR_348_MONOMER or MetaCyc_GHRR_2873_MONOMER.
- 3-phospho-D-glycerate <=> 2-phospho-D-glycerate in the intracellular. 2-Phospho-D-glycerate 2,3-phosphomutase (EC 5.4.2.1, 5.4.2.4), encoded by lpa_00757 or MetaCyc_GHRR_563_MONOMER.
- H2O + phosphoenolpyruvate <=> 2-phospho-D-glycerate in the intracellular. 2-phospho-D-glycerate hydro-lyase (phosphoenolpyruvate-forming) (EC 4.2.1.11), encoded by lpa_02974 or MetaCyc_GHRR_2192_MONOMER.
- H(+) + NADH(2-) + oxaloacetate <=> NAD(+) + (S)-malate in the intracellular. (S)-malate:NAD+ oxidoreductase (EC 1.1.1.299, 1.1.1.37, 1.1.1.38), encoded by lpa_03369 or MetaCyc_GHRR_2490_MONOMER.
- formate + NAD(+) <=> NADH(2-) + CO(2) in the intracellular. Formate:NAD+ oxidoreductase (EC 1.2.1.2), encoded by lpa_00489.
- H(+) + oxaloacetate + phosphate <=> CO(2) + H2O + phosphoenolpyruvate in the intracellular. phosphate:oxaloacetate carboxy-lyase (adding phosphate;phosphoenolpyruvate-forming) (EC 4.1.1.31), encoded by lpa_02324.
- H(+) + CO(2) + reduced ferredoxin + acetyl-CoA(4-) <=> CoA + oxidized ferredoxin + pyruvate in the intracellular. pyruvate:ferredoxin 2-oxidoreductase (CoA-acetylating) (EC 1.2.7.-, 1.2.7.1), encoded by lpa_02193 or lpa_02195 or lpa_02196 or lpa_02261 or lpa_02262 or lpa_02263.
- H2O + pyruvate + ATP <=> 2 H(+) + AMP + phosphoenolpyruvate + phosphate in the intracellular. ATP:pyruvate,water phosphotransferase (EC 2.7.9.2), encoded by lpa_01225 or lpa_00206 or MetaCyc_GHRR_909_MONOMER.
- formate + NADP(+) <=> CO(2) + NADPH in the intracellular. formate:NADP+ oxidoreductase (EC 1.2.1.2, 1.2.1.43), encoded by lpa_00489.
- H(+) + NADH(2-) + formaldehyde <=> methanol + NAD(+) in the intracellular. methanol:NAD+ oxidoreductase (EC 1.1.1.244), encoded by lpa_00367 or lpa_03478.
- hydrogen peroxide + formaldehyde <=> methanol + dioxygen in the intracellular. Methanol:oxygen oxidereductase (EC 1.1.3.13), encoded by lpa_00367 or lpa_03478.
- 2 H(+) + 2 ferrocytochrome c + formaldehyde <=> methanol + 2 ferricytochrome c in the intracellular. methanol:ferricytochrome-c oxidoreductase (EC 1.1.2.7), encoded by lpa_00367 or lpa_03478.
- CoA + acetyl phosphate(2-) <=> acetyl-CoA(4-) + phosphate in the intracellular. acetyl-CoA:phosphate acetyltransferase (EC 2.3.1.8), encoded by lpa_03255 or MetaCyc_GHRR_2395_MONOMER.
- diphosphate(3-) + AMP + acetyl-CoA(4-) <=> CoA + acetate + ATP in the intracellular. Acetate:CoA ligase (AMP-forming) (EC 6.2.1.1), encoded by lpa_00186 or MetaCyc_GHRR_140_MONOMER or MetaCyc_GHRR_1952_MONOMER.
- acetyl phosphate(2-) + ADP <=> acetate + ATP in the intracellular. ATP:acetate phosphotransferase (EC 2.7.2.1, 2.7.2.15), encoded by lpa_03257 or MetaCyc_GHRR_2396_MONOMER.
- formaldehyde + glutathione <=> S-(hydroxymethyl)glutathione(1-) in the intracellular. S-(hydroxymethyl)glutathione synthase (EC 4.4.1.22), no gene assigned.
- H2O + O-phospho-L-serine <=> L-serine + phosphate in the intracellular. O-phospho-L-serine phosphohydrolase (EC 3.1.3.2, 3.1.3.26, 3.1.3.3, 3.1.3.8), no gene assigned.
- (6R)-5,10-methylenetetrahydrofolate + H2O + glycine <=> L-serine + (6S)-5,6,7,8-tetrahydrofolate in the intracellular. 5,10-Methylenetetrahydrofolate:glycine hydroxymethyltransferase (EC 2.1.2.1), encoded by lpa_01124 or lpa_00172 or MetaCyc_GHRR_834_MONOMER.
- H2O + glycine + 5,10-methylenetetrahydromethanopterin(3-) <=> L-serine + 5,6,7,8-tetrahydromethanopterin(3-) in the intracellular. 5,10-methylenetetrahydromethanopterin:glycine hydroxymethyltransferase (EC 2.1.2.-, 2.1.2.1), encoded by lpa_01124.
- L-serine + glyoxylate <=> glycine + 3-hydroxypyruvate in the intracellular. L-Serine:glyoxylate aminotransferase (EC 2.6.1.45), encoded by lpa_01124.